Porphyrin and chlorophyll metabolism in an organism or community that the file does not name
Subsystem of ModelinRefCondition_adocbl_c (bgoli/cbmpy-dev), a genome-scale metabolic model of an organism or community that the file does not name. It holds 19 reactions.
The model file names no subsystems; reactions are grouped by the subsystem or pathway that their identifiers have in BiGG, VMH, KEGG or MetaCyc, so a group may be only a fragment of its pathway.

reaction | equation | compartment | EC | gene rule | PMID
precorrin-6A reductase | H+ + NADPH + Precorrin 6A → NADP+ + Precorrin 6B | cytosol | 1.3.1.54 | - | -
precorrin-6Y C5,15-methyltransferase (decarboxylating) | 2 S-Adenosyl-L-methionine + Precorrin 6B → 2 H+ + CO2 + 2 S-Adenosyl-L-homocysteine + Precorrin 8 | cytosol | 2.1.1.132 | - | -
Hydrogenobyrinate  <=> Hydrogenobyrinate a,c diamide | 2 ATP + H2O + 2 L-Glutamine + Reduced ferredoxin + Hydrogenobyrinate → 2 ADP + H+ + Diphosphate + 2 L-Glutamate + Oxidized ferredoxin + Hydrogenobyrinate a,c diamide | cytosol | - | - | -
chlorophyll a synthase | H+ + Chlorophyllide a + Phytyl diphosphate → Diphosphate + Chlorophyll a | cytosol | 2.5.1.62 | - | -
precorrin-2 C20-methyltransferase | S-Adenosyl-L-methionine + dihydrosirohydrochlorin → H+ + S-Adenosyl-L-homocysteine + Precorrin 3 A | cytosol | 2.1.1.130 | - | -
Precorrin 3A + Oxygen <=> Precorrin 3B | H+ + 0.5 O2 + Precorrin 3 A → Precorrin 3B | cytosol | - | - | -
precorrin-3B C17-methyltransferase | S-Adenosyl-L-methionine + Precorrin 3B → 3 H+ + S-Adenosyl-L-homocysteine + Precorrin 4 | cytosol | 2.1.1.131 | - | -
precorrin-4 C11-methyltransferase | S-Adenosyl-L-methionine + Precorrin 4 → H+ + S-Adenosyl-L-homocysteine + Precorrin 5 | cytosol | 2.1.1.133 | - | -
cob(I)yrinic acid a,c-diamide adenosyltransferase | ATP + H+ + Cob(I)yrinate a,c diamide → Adenosyl cobyrinate diamide + Inorganic triphosphate | cytosol | 2.5.1.17 | - | -
uroporphyrinogen decarboxylase (uroporphyrinogen I) | 4 H+ + Uroporphyrinogen I → 4 CO2 + Coproporphyrinogen I | cytosol | 4.1.1.37 | - | -
Mg-protoporphyrin IX magnesium-lyase | ATP + H2O + Protoporphyrin + magnesium ⇌ ADP + 3 H+ + Phosphate + Magnesium protoporphyrin | cytosol | 6.6.1.1 | - | -
S-adenosyl-L-methionine_magnesium-protoporphyrin-IX O-methyltransferase | S-Adenosyl-L-methionine + Magnesium protoporphyrin → S-Adenosyl-L-homocysteine + Magnesium protoporphyrin monomethyl ester | cytosol | 2.1.1.11 | - | -
magnesium-protoporphyrin-IX 13-monomethyl ester,NADPH_h2o oxidoreductase (hydroxylating) | H2O + NADP+ + Magnesium protoporphyrin monomethyl ester → H+ + NADPH + 13(1)-Hydroxy-magnesium-protoporphyrin IX 13-monomethyl ester | cytosol | - | - | -
magnesium-protoporphyrin-IX 13-monomethyl ester,NADPH_oxygen oxidoreductase (hydroxylating) | H+ + O2 + NADPH + 13(1)-Hydroxy-magnesium-protoporphyrin IX 13-monomethyl ester → 2 H2O + NADP+ + 13(1)-Oxo-magnesium-protoporphyrin IX 13-monomethyl ester | cytosol | 1.14.13.81 | - | -
magnesium-protoporphyrin-IX 13-monomethyl ester NADPH_oxygen oxidoreductase (hydroxylating) | H+ + O2 + NADPH + 13(1)-Oxo-magnesium-protoporphyrin IX 13-monomethyl ester → 2 H2O + NADP+ + Divinylprotochlorophyllide | cytosol | 1.14.13.81 | - | -
divinyl protochlorophyllide a 8-vinyl-reductase | H+ + NADPH + Divinylprotochlorophyllide → NADP+ + Protochlorophyllide | cytosol | 1.3.1.75 | - | -
magnesium-protoporphyrin-IX 13-monomethyl ester,NADPH | NADP+ + 13(1)-Oxo-magnesium-protoporphyrin IX 13-monomethyl ester → H+ + NADPH + Divinylprotochlorophyllide | cytosol | - | - | -
magnesium-protoporphyrin-IX 13-monomethyl ester,NADPH | NADP+ + 13(1)-Hydroxy-magnesium-protoporphyrin IX 13-monomethyl ester → H+ + NADPH + 13(1)-Oxo-magnesium-protoporphyrin IX 13-monomethyl ester | cytosol | - | - | -
magnesium-protoporphyrin-IX 13-monomethyl ester,NADPH_oxygen oxidoreductase (hydroxylating) | H+ + O2 + NADPH + Magnesium protoporphyrin monomethyl ester → H2O + NADP+ + 13(1)-Hydroxy-magnesium-protoporphyrin IX 13-monomethyl ester | cytosol | 1.14.13.81 | - | -